Fatty acid biosynthesis in Saccharomyces cerevisiae S288C
Subsystem of Model Exported from COBRA Toolbox (hongzhonglu/yeast_GEM_multi_omics_analysis), a genome-scale metabolic model of Saccharomyces cerevisiae S288C. It holds 21 reactions and 9 genes.

1. acetyl-CoA ACP transacylase
   acetyl-CoA + ACP1 <=> acetyl-ACP + CoA  (cytoplasm)
   Genes: ACP1

2. acetyl-CoA carboxylase, reaction
   acetyl-CoA + ATP + bicarbonate => ADP + H+ + malonyl-CoA + phosphate  (cytoplasm)
   Genes: BPL1 and ACC1

3. fatty-acyl-CoA synthase (n-C16:0CoA)
   acetyl-CoA + 21 H+ + 7 malonyl-CoA + 14 NADPH => 7 CO2 + 7 CoA + 7 H2O + 14 NADP(+) + palmitoyl-CoA  (cytoplasm)
   Genes: FAS1 and FAS2

4. fatty-acyl-CoA synthase (n-C18:0CoA)
   acetyl-CoA + 24 H+ + 8 malonyl-CoA + 16 NADPH => 8 CO2 + 8 CoA + 8 H2O + 16 NADP(+) + stearoyl-CoA  (cytoplasm)
   Genes: FAS1 and FAS2

5. fatty-acid--CoA ligase (dodecanoate), ER membrane
   CoA + ATP + laurate <=> lauroyl-CoA + AMP + diphosphate  (cytoplasm)
   Genes: FAA1

6. fatty-acid--CoA ligase (tetradecanoate), ER membrane
   CoA + ATP + myristate <=> myristoyl-CoA + AMP + diphosphate  (cytoplasm)
   Genes: FAA4 or FAA1

7. fatty-acid--CoA ligase (hexadecanoate), ER membrane
   CoA + ATP + palmitate <=> palmitoyl-CoA + AMP + diphosphate  (cytoplasm)
   Genes: FAA4 or FAA1

8. fatty-acid--CoA ligase (hexadecenoate), ER membrane
   CoA + ATP + palmitoleate <=> palmitoleoyl-CoA(4-) + AMP + diphosphate  (cytoplasm)
   Genes: FAA4 or FAA1

9. fatty-acid--CoA ligase (octadecanoate), ER membrane
   CoA + ATP + stearate <=> stearoyl-CoA + AMP + diphosphate  (cytoplasm)
   Genes: FAA4 or FAA1

10. fatty-acid--CoA ligase (octadecenoate), ER membrane
   CoA + ATP + oleate <=> oleoyl-CoA + AMP + diphosphate  (cytoplasm)
   Genes: FAA4 or FAA1

11. fatty-acid--CoA ligase (dodecanoate), lipid particle
   CoA + ATP + laurate <=> diphosphate + AMP + lauroyl-CoA  (cytoplasm)
   Genes: FAA1

12. fatty-acid--CoA ligase (tetradecanoate), lipid particle
   CoA + ATP + myristate <=> diphosphate + AMP + myristoyl-CoA  (cytoplasm)
   Genes: FAA4 or FAA1

13. fatty-acid--CoA ligase (hexadecanoate), lipid particle
   CoA + ATP + palmitate <=> diphosphate + AMP + palmitoyl-CoA  (cytoplasm)
   Genes: FAA4 or FAA1

14. fatty-acid--CoA ligase (hexadecenoate), lipid particle
   CoA + ATP + palmitoleate <=> diphosphate + AMP + palmitoleoyl-CoA(4-)  (cytoplasm)
   Genes: FAA4 or FAA1

15. fatty-acid--CoA ligase (octadecanoate), lipid particle
   CoA + ATP + stearate <=> diphosphate + AMP + stearoyl-CoA  (cytoplasm)
   Genes: FAA4 or FAA1

16. fatty-acid--CoA ligase (octadecenoate), lipid particle
   CoA + ATP + oleate <=> diphosphate + AMP + oleoyl-CoA  (cytoplasm)
   Genes: FAA4 or FAA1

17. fatty-acid--CoA ligase (arachidate), cell envelope
   ATP + CoA + arachidate <=> AMP + diphosphate + icosanoyl-CoA  (cytoplasm)
   Genes: FAA3

18. fatty-acid--CoA ligase (behenate), cell envelope
   ATP + CoA + behenate <=> AMP + diphosphate + docosanoyl-CoA  (cytoplasm)
   Genes: FAA3

19. fatty-acid--CoA ligase (lignoceric acid), cell envelope
   ATP + CoA + lignoceric acid <=> AMP + diphosphate + tetracosanoyl-CoA  (cytoplasm)
   Genes: FAA3

20. fatty-acid--CoA ligase (cerotic acid), cell envelope
   ATP + CoA + cerotic acid <=> AMP + diphosphate + hexacosanoyl-CoA  (cytoplasm)
   Genes: FAA3

21. long-chain-fatty-acid---CoA ligase
   ATP + CoA + (9Z,12Z)-octadecadienoate => AMP + diphosphate + trans-2,cis-9-octadecadienoyl-CoA  (cytoplasm)
   Genes: FAA1 or FAA2 or FAA4 or FAA3
   Note: metabolites observed in metabolomics data (PR #156)

Genes: ACP1, BPL1, ACC1, FAS1, FAS2, FAA1, FAA4, FAA3, FAA2